One subsystem of ah1.chip5.200301_constrained (YahyaFarooqi/AntiGEM), a genome-scale metabolic model of Bacillus subtilis subsp. subtilis str. 168: 11 reactions and 16 genes.
The model file names no subsystems; reactions are grouped by the subsystem or pathway that their identifiers have in BiGG, VMH, KEGG or MetaCyc, so a group may be only a fragment of its pathway.

1. Acetylglutamate kinase, EC 2.7.2.8
   N-Acetyl-L-glutamate + ATP -> N-Acetyl-L-glutamyl 5-phosphate + ADP  (cytosol)
   Genes: argB
   Rhea 14632, 14631; KEGG R02649; MetaNetX MNXR95256

2. N-acetyl-g-glutamyl-phosphate reductase, EC 1.2.1.38
   N-Acetyl-L-glutamyl 5-phosphate + H+ + NADPH -> N-Acetyl-L-glutamate 5-semialdehyde + NADP+ + Phosphate  (cytosol)
   Genes: argC
   Rhea 21590, 21591; KEGG R03443; MetaNetX MNXR95530

3. Acetylornithine transaminase, EC 2.6.1.11
   N-Acetyl-L-glutamate 5-semialdehyde + L-Glutamate -> N2-Acetyl-L-ornithine + 2-Oxoglutarate  (cytosol)
   Genes: argD
   Rhea 18051, 18050; KEGG R02283; MetaNetX MNXR95388

4. Argininosuccinate synthase, EC 6.3.4.5
   L-Aspartate + ATP + L-Citrulline -> AMP + N(omega)-(L-Arginino)succinate + H+ + Diphosphate  (cytosol)
   Genes: argG
   Rhea 10933, 10935; KEGG R01954; MetaNetX MNXR138060

5. Argininosuccinate lyase, EC 4.3.2.1
   N(omega)-(L-Arginino)succinate -> L-Arginine + Fumarate  (cytosol)
   Genes: argH
   Rhea 24021, 24020; KEGG R01086; MetaNetX MNXR138059

6. Carbamoyl-phosphate synthase (glutamine-hydrolysing), EC 6.3.5.5
   2 ATP + L-Glutamine + H2O + Bicarbonate -> 2 ADP + Carbamoyl phosphate + L-Glutamate + 2 H+ + Phosphate  (cytosol)
   Genes: (carA and carB) or (pyrAA and pyrAB)
   Rhea 18635, 18633; KEGG R00575; MetaNetX MNXR96485

7. Glutamate 5-kinase, EC 2.7.2.11
   ATP + L-Glutamate -> ADP + L-Glutamate 5-phosphate  (cytosol)
   Genes: proB or proJ
   Rhea 14878, 14880; KEGG R00239; MetaNetX MNXR100277

8. Glutamate-5-semialdehyde dehydrogenase, EC 1.2.1.41
   L-Glutamate 5-phosphate + H+ + NADPH -> L-Glutamate 5-semialdehyde + NADP+ + Phosphate  (cytosol)
   Genes: proA
   Rhea 19541, 19543; KEGG R03313; MetaNetX MNXR99896

9. L-glutamate 5-semialdehyde dehydratase (spontaneous)
   L-Glutamate 5-semialdehyde -> 1-Pyrroline-5-carboxylate + H2O + H+  (cytosol)
   Rhea 28237, 28234; KEGG R03314; MetaNetX MNXR99897

10. Pyrroline-5-carboxylate reductase, EC 1.5.1.2
   1-Pyrroline-5-carboxylate + 2 H+ + NADPH -> NADP+ + L-Proline  (cytosol)
   Genes: proCC or proH or proI
   Rhea 14111, 14112; KEGG R01251; MetaNetX MNXR102302

11. Proline oxidase  L proline  NAD, EC 1.5.1.2, 1.5.99.8
   NAD+ + L-Proline -> 1-Pyrroline-5-carboxylate + 2 H+ + NADH  (cytosol)
   Genes: putB
   Rhea 14106, 14105; KEGG R01248; MetaNetX MNXR102303

Genes: argB, argD, argH, argG, argC, carA, carB, pyrAA, pyrAB, proA, proB, proJ, putB, proCC, proH, proI

Subsystem: Arginine and proline metabolism